Diaphorobacter-nitroreducens (paromita98/RECONSTRUCTION-OF-GENOME-SCALE-METABOLIC-MODEL): palmitate biosynthesis I (type I fatty acid synthase)
Organism: Diaphorobacter nitroreducens
40 reactions and 23 genes.

1. Butyryl-[acyl-carrier protein]:malonyl-CoA C-acyltransferase(decarboxylating, oxoacyl- and enoyl-reducing) (rxn05322_c0), EC 2.3.1.86
   H+ + NADH + But-2-enoyl-[acyl-carrier protein] => NAD + Butyryl-ACP  (cytosol)
   Genes: NZ_CP016278_1_2143657_2142218 or NZ_CP016278_1_2519788_2518397 or NZ_CP016278_1_291452_293074 or NZ_CP016278_1_3121059_3119557 or NZ_CP016278_1_3744512_3746128 or NZ_CP016278_1_676449_678056 or NZ_CP016278_1_863707_862931

2. butyryl-[acyl-carrier protein]:malonyl-[acyl-carrier-protein] C-acyltransferase (decarboxylating) (rxn05346_c0), EC 2.3.1.180
   H+ + Butyryl-ACP + Malonyl-acyl-carrierprotein- => CO2 + 3-Oxohexanoyl-[acp] + ACP  (cytosol)
   Genes: NZ_CP016278_1_129987_130961 or NZ_CP016278_1_133138_134355 or NZ_CP016278_1_1539535_1540794 or NZ_CP016278_1_2143657_2142218 or NZ_CP016278_1_2519788_2518397 or NZ_CP016278_1_2683407_2682199 or NZ_CP016278_1_291452_293074 or NZ_CP016278_1_3121059_3119557 or NZ_CP016278_1_3744512_3746128 or NZ_CP016278_1_676449_678056

3. (3R)-3-Hydroxyhexanoyl-[acyl-carrier-protein]:NADP+ oxidoreductase (rxn05337_c0), EC 2.3.1.86
   NADP + D-3-Hydroxyhexanoyl-[acp] <=> H+ + NADPH + 3-Oxohexanoyl-[acp]  (cytosol)
   Genes: NZ_CP016278_1_131972_132709 or NZ_CP016278_1_2143657_2142218 or NZ_CP016278_1_2519788_2518397 or NZ_CP016278_1_291452_293074 or NZ_CP016278_1_3121059_3119557 or NZ_CP016278_1_3744512_3746128 or NZ_CP016278_1_676449_678056

4. acetyl-CoA:[acyl-carrier-protein] S-acetyltransferase (rxn05349_c0), EC 2.3.1.38
   Acetyl-CoA + ACP <=> CoA + Acetyl-ACP  (cytosol)
   Genes: (NZ_CP016278_1_1929477_1919632 or NZ_CP016278_1_1932855_1926496 or NZ_CP016278_1_1939452_1929874) and (NZ_CP016278_1_1942721_1939569 or NZ_CP016278_1_1950698_1947528)

5. Acyl-[acyl-carrier-protein]:malonyl-[acyl-carrier-protein] C-acyltransferase (decarboxylating) (rxn05347_c0), EC 2.3.1.180
   H+ + Malonyl-acyl-carrierprotein- + Acetyl-ACP => CO2 + Acetoacetyl-ACP + ACP  (cytosol)
   Genes: NZ_CP016278_1_129987_130961 or NZ_CP016278_1_133138_134355 or NZ_CP016278_1_1539535_1540794 or NZ_CP016278_1_2143657_2142218 or NZ_CP016278_1_2519788_2518397 or NZ_CP016278_1_2683407_2682199 or NZ_CP016278_1_291452_293074 or NZ_CP016278_1_3121059_3119557 or NZ_CP016278_1_3744512_3746128 or NZ_CP016278_1_676449_678056

6. (3R)-3-Hydroxybutanoyl-[acyl-carrier protein]:NADP+ oxidoreductase (rxn05339_c0), EC 2.3.1.86
   NADP + (R)-3-Hydroxybutanoyl-[acyl-carrier protein] <=> H+ + NADPH + Acetoacetyl-ACP  (cytosol)
   Genes: NZ_CP016278_1_131972_132709 or NZ_CP016278_1_2143657_2142218 or NZ_CP016278_1_2519788_2518397 or NZ_CP016278_1_291452_293074 or NZ_CP016278_1_3121059_3119557 or NZ_CP016278_1_3744512_3746128 or NZ_CP016278_1_676449_678056

7. Malonyl-CoA:[acyl-carrier-protein] S-malonyltransferase (rxn05465_c0), EC 2.3.1.86
   Malonyl-CoA + ACP => CoA + Malonyl-acyl-carrierprotein-  (cytosol)
   Genes: NZ_CP016278_1_2143657_2142218 or NZ_CP016278_1_2519788_2518397 or NZ_CP016278_1_291452_293074 or NZ_CP016278_1_3121059_3119557 or NZ_CP016278_1_3744512_3746128 or NZ_CP016278_1_676449_678056

8. Octanoyl-[acyl-carrier protein]:malonyl-[acyl-carrier-protein] C-acyltransferase (decarboxylating) (rxn05343_c0), EC 2.3.1.180
   H+ + Octanoyl-ACP + Malonyl-acyl-carrierprotein- => CO2 + 3-oxodecanoyl-acp + ACP  (cytosol)
   Genes: NZ_CP016278_1_129987_130961 or NZ_CP016278_1_133138_134355 or NZ_CP016278_1_1539535_1540794 or NZ_CP016278_1_2143657_2142218 or NZ_CP016278_1_2519788_2518397 or NZ_CP016278_1_2683407_2682199 or NZ_CP016278_1_291452_293074 or NZ_CP016278_1_3121059_3119557 or NZ_CP016278_1_3744512_3746128 or NZ_CP016278_1_676449_678056

9. (3R)-3-Hydroxydecanoyl-[acyl-carrier-protein]:NADP+ oxidoreductase (rxn05338_c0), EC 2.3.1.86
   H+ + NADPH + 3-oxodecanoyl-acp => NADP + (R)-3-Hydroxydecanoyl-[acyl-carrier protein]  (cytosol)
   Genes: NZ_CP016278_1_131972_132709 or NZ_CP016278_1_2143657_2142218 or NZ_CP016278_1_2519788_2518397 or NZ_CP016278_1_291452_293074 or NZ_CP016278_1_3121059_3119557 or NZ_CP016278_1_3744512_3746128 or NZ_CP016278_1_676449_678056

10. (3R)-3-Hydroxybutanoyl-[acyl-carrier-protein] hydro-lyase (rxn05333_c0), EC 2.3.1.86
   (R)-3-Hydroxydecanoyl-[acyl-carrier protein] <=> H2O + (2E)-Decenoyl-[acp]  (cytosol)
   Genes: NZ_CP016278_1_1669303_1668869 or NZ_CP016278_1_2143657_2142218 or NZ_CP016278_1_2519788_2518397 or NZ_CP016278_1_2683943_2683434 or NZ_CP016278_1_291452_293074 or NZ_CP016278_1_3121059_3119557 or NZ_CP016278_1_3744512_3746128 or NZ_CP016278_1_676449_678056

11. Decanoyl-[acyl-carrier protein]:malonyl-CoA C-acyltransferase(decarboxylating, oxoacyl- and enoyl-reducing) (rxn05327_c0), EC 2.3.1.86
   H+ + NADH + (2E)-Decenoyl-[acp] => NAD + Decanoyl-ACP  (cytosol)
   Genes: NZ_CP016278_1_2143657_2142218 or NZ_CP016278_1_2519788_2518397 or NZ_CP016278_1_291452_293074 or NZ_CP016278_1_3121059_3119557 or NZ_CP016278_1_3744512_3746128 or NZ_CP016278_1_676449_678056 or NZ_CP016278_1_863707_862931

12. Decanoyl-[acyl-carrier protein]:malonyl-[acyl-carrier-protein] C-acyltransferase (decarboxylating) (rxn05348_c0), EC 2.3.1.180
   H+ + Decanoyl-ACP + Malonyl-acyl-carrierprotein- => CO2 + 3-oxododecanoyl-acp + ACP  (cytosol)
   Genes: NZ_CP016278_1_129987_130961 or NZ_CP016278_1_133138_134355 or NZ_CP016278_1_1539535_1540794 or NZ_CP016278_1_2143657_2142218 or NZ_CP016278_1_2519788_2518397 or NZ_CP016278_1_2683407_2682199 or NZ_CP016278_1_291452_293074 or NZ_CP016278_1_3121059_3119557 or NZ_CP016278_1_3744512_3746128 or NZ_CP016278_1_676449_678056

13. (3R)-3-Hydroxydodecanoyl-[acyl-carrier-protein]:NADP+ oxidoreductase (rxn05340_c0), EC 2.3.1.86
   NADP + D-3-Hydroxydodecanoyl-[acp] <=> H+ + NADPH + 3-oxododecanoyl-acp  (cytosol)
   Genes: NZ_CP016278_1_131972_132709 or NZ_CP016278_1_2143657_2142218 or NZ_CP016278_1_2519788_2518397 or NZ_CP016278_1_291452_293074 or NZ_CP016278_1_3121059_3119557 or NZ_CP016278_1_3744512_3746128 or NZ_CP016278_1_676449_678056

14. fatty-acyl-ACP hydrolase (rxn08433_c0), EC 3.1.2.14
   H2O + Decanoyl-ACP => H+ + ACP + Decanoate  (cytosol)

15. Decanoyl-[acyl-carrier protein]:malonyl-CoA C-acyltransferase(decarboxylating, oxoacyl- and enoyl-reducing and thioester-hydrolysing) (rxn05356_c0), EC 2.3.1.86, 2.3.1.85
   H+ + NADPH + (2E)-Decenoyl-[acp] => NADP + Decanoyl-ACP  (cytosol)
   Genes: NZ_CP016278_1_2143657_2142218 or NZ_CP016278_1_2519788_2518397 or NZ_CP016278_1_291452_293074 or NZ_CP016278_1_3121059_3119557 or NZ_CP016278_1_3744512_3746128 or NZ_CP016278_1_676449_678056

16. Tetradecanoyl-[acyl-carrier protein]:malonyl-[acyl-carrier-protein] C-acyltransferase (decarboxylating) (rxn05344_c0), EC 2.3.1.180
   H+ + Myristoyl-ACP + Malonyl-acyl-carrierprotein- => CO2 + 3-oxohexadecanoyl-acp + ACP  (cytosol)
   Genes: NZ_CP016278_1_129987_130961 or NZ_CP016278_1_133138_134355 or NZ_CP016278_1_1539535_1540794 or NZ_CP016278_1_2143657_2142218 or NZ_CP016278_1_2519788_2518397 or NZ_CP016278_1_2683407_2682199 or NZ_CP016278_1_291452_293074 or NZ_CP016278_1_3121059_3119557 or NZ_CP016278_1_3744512_3746128 or NZ_CP016278_1_676449_678056

17. (3R)-3-Hydroxypalmitoyl-[acyl-carrier-protein]:NADP+ oxidoreductase (rxn05336_c0), EC 2.3.1.86
   NADP + R-3-hydroxypalmitoyl-acyl-carrierprotein- <=> H+ + NADPH + 3-oxohexadecanoyl-acp  (cytosol)
   Genes: NZ_CP016278_1_131972_132709 or NZ_CP016278_1_2143657_2142218 or NZ_CP016278_1_2519788_2518397 or NZ_CP016278_1_291452_293074 or NZ_CP016278_1_3121059_3119557 or NZ_CP016278_1_3744512_3746128 or NZ_CP016278_1_676449_678056

18. dodecanoyl-[acyl-carrier-protein]:malonyl-[acyl-carrier-protein] C-acyltransferase (decarboxylating) (rxn05345_c0), EC 2.3.1.180
   H+ + Dodecanoyl-ACP + Malonyl-acyl-carrierprotein- => CO2 + 3-oxotetradecanoyl-acp + ACP  (cytosol)
   Genes: NZ_CP016278_1_129987_130961 or NZ_CP016278_1_133138_134355 or NZ_CP016278_1_1539535_1540794 or NZ_CP016278_1_2143657_2142218 or NZ_CP016278_1_2519788_2518397 or NZ_CP016278_1_2683407_2682199 or NZ_CP016278_1_291452_293074 or NZ_CP016278_1_3121059_3119557 or NZ_CP016278_1_3744512_3746128 or NZ_CP016278_1_676449_678056

19. (3R)-3-Hydroxytetradecanoyl-[acyl-carrier-protein]:NADP+ oxidoreductase (rxn05342_c0), EC 2.3.1.86
   NADP + HMA <=> H+ + NADPH + 3-oxotetradecanoyl-acp  (cytosol)
   Genes: NZ_CP016278_1_131972_132709 or NZ_CP016278_1_2143657_2142218 or NZ_CP016278_1_2519788_2518397 or NZ_CP016278_1_291452_293074 or NZ_CP016278_1_3121059_3119557 or NZ_CP016278_1_3744512_3746128 or NZ_CP016278_1_676449_678056

20. hexanoyl-[acyl-carrier protein]:malonyl-[acyl-carrier-protein] C-acyltransferase (decarboxylating) (rxn05350_c0), EC 2.3.1.180
   H+ + Hexanoyl-ACP + Malonyl-acyl-carrierprotein- => CO2 + 3-oxooctanoyl-acp + ACP  (cytosol)
   Genes: NZ_CP016278_1_129987_130961 or NZ_CP016278_1_133138_134355 or NZ_CP016278_1_1539535_1540794 or NZ_CP016278_1_2143657_2142218 or NZ_CP016278_1_2519788_2518397 or NZ_CP016278_1_2683407_2682199 or NZ_CP016278_1_291452_293074 or NZ_CP016278_1_3121059_3119557 or NZ_CP016278_1_3744512_3746128 or NZ_CP016278_1_676449_678056

21. (3R)-3-Hydroxyoctanoyl-[acyl-carrier-protein]:NADP+ oxidoreductase (rxn05341_c0), EC 2.3.1.86
   NADP + (R)-3-Hydroxyoctanoyl-[acyl-carrier protein] <=> H+ + NADPH + 3-oxooctanoyl-acp  (cytosol)
   Genes: NZ_CP016278_1_131972_132709 or NZ_CP016278_1_2143657_2142218 or NZ_CP016278_1_2519788_2518397 or NZ_CP016278_1_291452_293074 or NZ_CP016278_1_3121059_3119557 or NZ_CP016278_1_3744512_3746128 or NZ_CP016278_1_676449_678056

22. Dodecanoyl-[acyl-carrier protein]:malonyl-CoA C-acyltransferase(decarboxylating, oxoacyl- and enoyl-reducing) (rxn05324_c0), EC 2.3.1.86
   H+ + NADH + (2E)-Dodecenoyl-[acp] => NAD + Dodecanoyl-ACP  (cytosol)
   Genes: NZ_CP016278_1_2143657_2142218 or NZ_CP016278_1_2519788_2518397 or NZ_CP016278_1_291452_293074 or NZ_CP016278_1_3121059_3119557 or NZ_CP016278_1_3744512_3746128 or NZ_CP016278_1_676449_678056 or NZ_CP016278_1_863707_862931

23. Dodecanoyl-[acyl-carrier-protein] hydrolase (rxn06556_c0), EC 3.1.2.21
   H2O + Dodecanoyl-ACP => H+ + ACP + ddca  (cytosol)
   Genes: NZ_CP016278_1_1625384_1623642 or NZ_CP016278_1_1688778_1690583 or NZ_CP016278_1_2141521_2139230 or NZ_CP016278_1_3204459_3202159

24. (3R)-3-Hydroxybutanoyl-[acyl-carrier-protein] hydro-lyase (rxn05330_c0), EC 2.3.1.86
   D-3-Hydroxyhexanoyl-[acp] <=> H2O + (2E)-Hexenoyl-[acp]  (cytosol)
   Genes: NZ_CP016278_1_1669303_1668869 or NZ_CP016278_1_2143657_2142218 or NZ_CP016278_1_2519788_2518397 or NZ_CP016278_1_2683943_2683434 or NZ_CP016278_1_291452_293074 or NZ_CP016278_1_3121059_3119557 or NZ_CP016278_1_3744512_3746128 or NZ_CP016278_1_676449_678056

25. Hexanoyl-[acyl-carrier protein]:malonyl-CoA C-acyltransferase(decarboxylating, oxoacyl- and enoyl-reducing) (rxn05326_c0), EC 2.3.1.86
   H+ + NADH + (2E)-Hexenoyl-[acp] => NAD + Hexanoyl-ACP  (cytosol)
   Genes: NZ_CP016278_1_2143657_2142218 or NZ_CP016278_1_2519788_2518397 or NZ_CP016278_1_291452_293074 or NZ_CP016278_1_3121059_3119557 or NZ_CP016278_1_3744512_3746128 or NZ_CP016278_1_676449_678056 or NZ_CP016278_1_863707_862931

26. Hexanoyl-[acyl-carrier protein]:oxoacyl- and enoyl-reducing and thioester-hydrolysing) (rxn05357_c0), EC 2.3.1.86, 2.3.1.85
   H+ + NADPH + (2E)-Hexenoyl-[acp] => NADP + Hexanoyl-ACP  (cytosol)
   Genes: NZ_CP016278_1_2143657_2142218 or NZ_CP016278_1_2519788_2518397 or NZ_CP016278_1_291452_293074 or NZ_CP016278_1_3121059_3119557 or NZ_CP016278_1_3744512_3746128 or NZ_CP016278_1_676449_678056

27. (3R)-3-Hydroxypalmitoyl-[acyl-carrier-protein] hydro-lyase (rxn05332_c0), EC 2.3.1.86
   R-3-hydroxypalmitoyl-acyl-carrierprotein- <=> H2O + (2E)-Hexadecenoyl-[acp]  (cytosol)
   Genes: NZ_CP016278_1_1669303_1668869 or NZ_CP016278_1_2143657_2142218 or NZ_CP016278_1_2519788_2518397 or NZ_CP016278_1_2683943_2683434 or NZ_CP016278_1_291452_293074 or NZ_CP016278_1_3121059_3119557 or NZ_CP016278_1_3744512_3746128 or NZ_CP016278_1_676449_678056

28. Hexadecanoyl-[acyl-carrier protein]:malonyl-CoA C-acyltransferase(decarboxylating, oxoacyl- and enoyl-reducing) (rxn05328_c0), EC 2.3.1.86
   H+ + NADH + (2E)-Hexadecenoyl-[acp] => NAD + hexadecanoyl-acp  (cytosol)
   Genes: NZ_CP016278_1_2143657_2142218 or NZ_CP016278_1_2519788_2518397 or NZ_CP016278_1_291452_293074 or NZ_CP016278_1_3121059_3119557 or NZ_CP016278_1_3744512_3746128 or NZ_CP016278_1_676449_678056 or NZ_CP016278_1_863707_862931

29. Hexadecanoyl-[acyl-carrier protein:malonyl-CoA C-acyltransferase(decarboxylating, oxoacyl- and enoyl-reducing and thioester-hydrolysing) (rxn05354_c0), EC 2.3.1.86, 2.3.1.85
   H+ + NADPH + (2E)-Hexadecenoyl-[acp] => NADP + hexadecanoyl-acp  (cytosol)
   Genes: NZ_CP016278_1_2143657_2142218 or NZ_CP016278_1_2519788_2518397 or NZ_CP016278_1_291452_293074 or NZ_CP016278_1_3121059_3119557 or NZ_CP016278_1_3744512_3746128 or NZ_CP016278_1_676449_678056

30. (3R)-3-Hydroxybutanoyl-[acyl-carrier-protein] hydro-lyase (rxn05334_c0), EC 2.3.1.86
   (R)-3-Hydroxyoctanoyl-[acyl-carrier protein] => H2O + (2E)-Octenoyl-[acp]  (cytosol)
   Genes: NZ_CP016278_1_1669303_1668869 or NZ_CP016278_1_2143657_2142218 or NZ_CP016278_1_2519788_2518397 or NZ_CP016278_1_2683943_2683434 or NZ_CP016278_1_291452_293074 or NZ_CP016278_1_3121059_3119557 or NZ_CP016278_1_3744512_3746128 or NZ_CP016278_1_676449_678056

31. Octanoyl-[acyl-carrier protein]:malonyl-CoA C-acyltransferase(decarboxylating, oxoacyl- and enoyl-reducing) (rxn05325_c0), EC 2.3.1.86
   H+ + NADH + (2E)-Octenoyl-[acp] => NAD + Octanoyl-ACP  (cytosol)
   Genes: NZ_CP016278_1_2143657_2142218 or NZ_CP016278_1_2519788_2518397 or NZ_CP016278_1_291452_293074 or NZ_CP016278_1_3121059_3119557 or NZ_CP016278_1_3744512_3746128 or NZ_CP016278_1_676449_678056 or NZ_CP016278_1_863707_862931

32. fatty-acyl-ACP hydrolase (rxn08438_c0), EC 3.1.2.14
   H2O + Octanoyl-ACP => H+ + ACP + octanoate  (cytosol)

33. Octanoyl-[acyl-carrier protein]:malonyl-CoA C-acyltransferase(decarboxylating, oxoacyl- and enoyl-reducing and thioester-hydrolysing) (rxn05352_c0), EC 2.3.1.86, 2.3.1.85
   H+ + NADPH + (2E)-Octenoyl-[acp] => NADP + Octanoyl-ACP  (cytosol)
   Genes: NZ_CP016278_1_2143657_2142218 or NZ_CP016278_1_2519788_2518397 or NZ_CP016278_1_291452_293074 or NZ_CP016278_1_3121059_3119557 or NZ_CP016278_1_3744512_3746128 or NZ_CP016278_1_676449_678056

34. (3R)-3-Hydroxypalmitoyl-[acyl-carrier-protein] hydro-lyase (rxn05335_c0), EC 2.3.1.86
   HMA <=> H2O + (2E)-Tetradecenoyl-[acp]  (cytosol)
   Genes: NZ_CP016278_1_1669303_1668869 or NZ_CP016278_1_2143657_2142218 or NZ_CP016278_1_2519788_2518397 or NZ_CP016278_1_2683943_2683434 or NZ_CP016278_1_291452_293074 or NZ_CP016278_1_3121059_3119557 or NZ_CP016278_1_3744512_3746128 or NZ_CP016278_1_676449_678056

35. Tetradecanoyl-[acyl-carrier protein]:malonyl-CoA C-acyltransferase(decarboxylating, oxoacyl- and enoyl-reducing) (rxn05323_c0), EC 2.3.1.86
   H+ + NADH + (2E)-Tetradecenoyl-[acp] => NAD + Myristoyl-ACP  (cytosol)
   Genes: NZ_CP016278_1_2143657_2142218 or NZ_CP016278_1_2519788_2518397 or NZ_CP016278_1_291452_293074 or NZ_CP016278_1_3121059_3119557 or NZ_CP016278_1_3744512_3746128 or NZ_CP016278_1_676449_678056 or NZ_CP016278_1_863707_862931

36. fatty-acyl-ACP hydrolase (rxn08434_c0), EC 3.1.2.14
   H2O + Myristoyl-ACP => H+ + ACP + Myristic acid  (cytosol)

37. Tetradecanoyl-[acyl-carrier protein]:malonyl-CoA C-acyltransferase(decarboxylating, oxoacyl- and enoyl-reducing and thioester-hydrolysing) (rxn05351_c0), EC 2.3.1.86, 2.3.1.85
   H+ + NADPH + (2E)-Tetradecenoyl-[acp] => NADP + Myristoyl-ACP  (cytosol)
   Genes: NZ_CP016278_1_2143657_2142218 or NZ_CP016278_1_2519788_2518397 or NZ_CP016278_1_291452_293074 or NZ_CP016278_1_3121059_3119557 or NZ_CP016278_1_3744512_3746128 or NZ_CP016278_1_676449_678056

38. Dodecanoyl-[acyl-carrier protein]: malonyl-CoA C-acyltransferase(decarboxylating, oxoacyl- and enoyl-reducing and thioester-hydrolysing) (rxn05355_c0), EC 2.3.1.86, 2.3.1.85
   H+ + NADPH + (2E)-Dodecenoyl-[acp] => NADP + Dodecanoyl-ACP  (cytosol)
   Genes: NZ_CP016278_1_2143657_2142218 or NZ_CP016278_1_2519788_2518397 or NZ_CP016278_1_291452_293074 or NZ_CP016278_1_3121059_3119557 or NZ_CP016278_1_3744512_3746128 or NZ_CP016278_1_676449_678056

39. fatty-acyl-ACP hydrolase (rxn09456_c0), EC 3.1.2.14
   H2O + Octadecanoyl-ACP => H+ + ACP + ocdca  (cytosol)

40. RXN-9548 (rxn34724_c0), EC 3.1.2.14
   H2O + Stearoyl-[acyl-carrier protein] => H+ + ACP + ocdca  (cytosol)

Genes: NZ_CP016278_1_2143657_2142218, NZ_CP016278_1_2519788_2518397, NZ_CP016278_1_291452_293074, NZ_CP016278_1_3121059_3119557, NZ_CP016278_1_3744512_3746128, NZ_CP016278_1_676449_678056, NZ_CP016278_1_863707_862931, NZ_CP016278_1_1669303_1668869, NZ_CP016278_1_2683943_2683434, NZ_CP016278_1_131972_132709, NZ_CP016278_1_129987_130961, NZ_CP016278_1_133138_134355, NZ_CP016278_1_1539535_1540794, NZ_CP016278_1_2683407_2682199, NZ_CP016278_1_1929477_1919632, NZ_CP016278_1_1932855_1926496, NZ_CP016278_1_1939452_1929874, NZ_CP016278_1_1942721_1939569, NZ_CP016278_1_1950698_1947528, NZ_CP016278_1_1625384_1623642, NZ_CP016278_1_1688778_1690583, NZ_CP016278_1_2141521_2139230, NZ_CP016278_1_3204459_3202159